Transport, periplasmatic in an organism or community that the file does not name
Subsystem of 2024_论文复原_纠正版 (nk17111025-hub/ATCC23270-GEM), a genome-scale metabolic model of an organism or community that the file does not name. It holds 5 reactions.
The model file names no subsystems; reactions are grouped by the subsystem or pathway that their identifiers have in BiGG, VMH, KEGG or MetaCyc, so a group may be only a fragment of its pathway.

- H2S [cytosol] <=> H2S [periplasm]. h2s transport (citoplasm), no gene assigned.
- Mn2 [extracellular space] <=> Mn2 [periplasm]. mn2 transport, no gene assigned.
- N2 [periplasm] <=> N2 [cytosol]. n2 transport (citoplasm), no gene assigned.
- Na [extracellular space] <=> Na [periplasm]. na transport, no gene assigned.
- Zn2 [extracellular space] <=> Zn2 [periplasm]. zn2 transport, no gene assigned.